One subsystem of YL27 (AGStecher/OMM12-Resource), a genome-scale metabolic model of an organism or community that the file does not name: 13 reactions and 9 genes.

reaction | equation | compartment | EC | gene rule | PMID
quinone reductase | H+ + NADH + Menaquinone 7 → NAD + mql7 | cytosol | 7.1.1.2, 1.6.5.3 | QQR09240_1 | -
NADH:ubiquinone oxidoreductase | H+ + NADH + Q → NAD + QH2 | cytosol | 7.1.1.2, 1.6.5.3 | (QQR08468_1 and QQR08469_1 and QQR08479_1 and QQR08480_1 and QQR08830_1 and QQR08831_1 and QQR08832_1 and QQR08834_1) or QQR09240_1 | -
NADH dehydrogenase (ubiquinone-8 & 3 protons) (periplasm) | 5 H+ [cytosol] + NADH [cytosol] + Ubiquinone-8 [cytosol] ⇌ NAD [cytosol] + 4 H+ [extracellular space] + Ubiquinol-8 [cytosol] | several | 7.1.1.2, 1.6.5.3 | QQR09240_1 | -
dihydronicotinamide adenine dinucleotide-coenzyme Q reductase | H+ + NADH + Ubiquinone-8 → NAD + Ubiquinol-8 | cytosol | 7.1.1.2, 1.6.5.3 | QQR09240_1 | -
Complex I dehydrogenase | H+ + NADH + Ubiquinone-6 → NAD + Ubiquinol-6 | cytosol | 7.1.1.2, 1.6.5.3 | QQR09240_1 | -
NADH dehydrogenase (menaquinone-7 & 4 protons) | 5 H+ [cytosol] + NADH [cytosol] + Menaquinone 7 [cytosol] → NAD [cytosol] + 4 H+ [extracellular space] + mql7 [cytosol] | several | 7.1.1.2, 1.6.5.3 | QQR09240_1 | -
NADH dehydrogenase (methylmenaquinone-7 & 4 protons) | 5 H+ [cytosol] + NADH [cytosol] + methylmenaquinone 7 [cytosol] ⇌ NAD [cytosol] + 4 H+ [extracellular space] + methymenaquinol 7 [cytosol] | several | 7.1.1.2, 1.6.5.3 | QQR09240_1 | -
NADH dehydrogenase (menaquinone-8 & 0 protons) | H+ + NADH + Menaquinone 8 → NAD + Menaquinol 8 | cytosol | 7.1.1.2, 1.6.5.3 | QQR09240_1 | -
NADH dehydrogenase (menaquinone-8 & 3 protons) (periplasm) | NAD [cytosol] + 3 H+ [extracellular space] + Menaquinol 8 [cytosol] → 4 H+ [cytosol] + NADH [cytosol] + Menaquinone 8 [cytosol] | several | 7.1.1.2, 1.6.5.3 | QQR09240_1 | -
NADH dehydrogenase (menaquinone-8 & 2 protons) | 3 H+ [cytosol] + NADH [cytosol] + Menaquinone 8 [cytosol] → NAD [cytosol] + 2 H+ [extracellular space] + Menaquinol 8 [cytosol] | several | 7.1.1.2, 1.6.5.3 | QQR09240_1 | -
NADH dehydrogenase (demethylmenaquinone-8 & 3 protons) (periplasm) | NAD [cytosol] + 3 H+ [extracellular space] + 2-Demethylmenaquinol 8 [cytosol] → 4 H+ [cytosol] + NADH [cytosol] + 2-Demethylmenaquinone 8 [cytosol] | several | 7.1.1.2, 1.6.5.3 | QQR09240_1 | -
quinone reductase | H+ + NADH + 2-Demethylmenaquinone 8 → NAD + 2-Demethylmenaquinol 8 | cytosol | 7.1.1.2, 1.6.5.3 | QQR09240_1 | -
NADH dehydrogenase (demethylmenaquinone-8 & 2.8 protons) | 3.8 H+ [cytosol] + NADH [cytosol] + 2-Demethylmenaquinone 8 [cytosol] → NAD [cytosol] + 2.8 H+ [extracellular space] + 2-Demethylmenaquinol 8 [cytosol] | several | 7.1.1.2, 1.6.5.3 | QQR09240_1 | -

Genes: QQR09240_1, QQR08468_1, QQR08469_1, QQR08479_1, QQR08480_1, QQR08830_1, QQR08831_1, QQR08832_1, QQR08834_1

Subsystem: NADH to cytochrome bo oxidase electron transfer I